A KEGG organism pathway
Organism: Bifidobacterium adolescentis JCM 19861 (Prokaryotes > Bacteria > Actinomycetota > Bifidobacterium)
The steps and any description are KEGG's general ones. This genome's genes are matched to them by orthology.

Reaction sequence 1 (genes listed for only part of it):
1. IMP => Xanthosine 5'-phosphate. IMP + NAD+ + H2O <=> Xanthosine 5'-phosphate + NADH + H+ (R01130, EC 1.1.1.205). Catalysed by IMP dehydrogenase: guaB (B19861_04330), B19861_08580.
2. Xanthosine 5'-phosphate => GMP. ATP + Xanthosine 5'-phosphate + Ammonia <=> AMP + Diphosphate + GMP (R01230, EC 6.3.5.2). Catalysed by GMP synthase (glutamine-hydrolysing): B19861_02060, guaA (B19861_07630). Alternatively: ATP + Xanthosine 5'-phosphate + L-Glutamine + H2O <=> AMP + Diphosphate + GMP + L-Glutamate (R01231, EC 6.3.5.2). Catalysed by GMP synthase (glutamine-hydrolysing): B19861_02060, guaA.
3. GMP <=> GDP. ATP + GMP <=> ADP + GDP (R00332, EC 2.7.4.8). Catalysed by guanylate kinase: gmk (B19861_05280).
4. GDP <=> GTP. Reaction R00330. No gene is listed for this step.

Reaction sequence 2 (genes listed for only part of it):
1. IMP => N6-(1,2-Dicarboxyethyl)-AMP. GTP + IMP + L-Aspartate <=> GDP + Orthophosphate + N6-(1,2-Dicarboxyethyl)-AMP (R01135, EC 6.3.4.4). Catalysed by adenylosuccinate synthase: B19861_00520.
2. N6-(1,2-Dicarboxyethyl)-AMP => AMP. N6-(1,2-Dicarboxyethyl)-AMP <=> Fumarate + AMP (R01083, EC 4.3.2.2). Catalysed by adenylosuccinate lyase: purB (B19861_05450).
3. AMP <=> ADP. ATP + AMP <=> 2 ADP (R00127, EC 2.7.4.3). Catalysed by adenylate kinase: B19861_03380.
4. ADP <=> ATP. Reaction R00331. No gene is listed for this step.

Reaction sequence 3 (genes listed for only part of it):
1. UMP <=> UDP. ATP + UMP <=> ADP + UDP (R00158, EC 2.7.4.22). Catalysed by uridylate kinase: pyrH (B19861_08640).
2. UDP <=> UTP. Reaction R00156. No gene is listed for this step.
3. UTP => CTP. ATP + UTP + Ammonia <=> ADP + Orthophosphate + CTP (R00571, EC 6.3.4.2). Catalysed by CTP synthase: B19861_07870. Alternatively: ATP + UTP + L-Glutamine + H2O <=> ADP + Orthophosphate + CTP + L-Glutamate (R00573, EC 6.3.4.2). Catalysed by CTP synthase: B19861_07870.
4. CTP <=> CDP. Reaction R00570. No gene is listed for this step.

Reaction sequence 4 (genes listed for only part of it):
1. UDP <=> dUDP. Reaction R02018. No gene is listed for this step.
2. dUDP <=> dUTP. Reaction R02331. No gene is listed for this step.
3. dUTP => dUMP. dUTP + H2O <=> dUMP + Diphosphate (R02100, EC 3.6.1.23). Catalysed by dUTP diphosphatase: B19861_09910, dut (B19861_12240).
4. dUMP => dTMP. dUMP + 5,10-Methylenetetrahydrofolate <=> Dihydrofolate + dTMP (R02101, EC 2.1.1.45). Catalysed by thymidylate synthase: B19861_03830.
5. dTMP => dTDP. ATP + dTMP <=> ADP + dTDP (R02094, EC 2.7.4.9). Catalysed by dTMP kinase: tmk (B19861_01540).
6. dTDP <=> dTTP. Reaction R02093. No gene is listed for this step.

Further reactions:
Adenosine => Inosine. Adenosine + H2O <=> Inosine + Ammonia (R01560, EC 3.5.4.4). Catalysed by purine-nucleoside/S-methyl-5'-thioadenosine phosphorylase / adenosine deaminase: B19861_02660.
Inosine <=> Hypoxanthine. Inosine + Orthophosphate <=> Hypoxanthine + alpha-D-Ribose 1-phosphate (R01863, EC 2.4.2.1). Catalysed by purine-nucleoside/S-methyl-5'-thioadenosine phosphorylase / adenosine deaminase: B19861_02660.
Guanosine <=> Guanine. Guanosine + Orthophosphate <=> Guanine + alpha-D-Ribose 1-phosphate (R02147, EC 2.4.2.1). Catalysed by purine-nucleoside/S-methyl-5'-thioadenosine phosphorylase / adenosine deaminase: B19861_02660.
Adenine <=> AMP. AMP + Diphosphate <=> Adenine + 5-Phospho-alpha-D-ribose 1-diphosphate (R00190, EC 2.4.2.7). Catalysed by adenine phosphoribosyltransferase: B19861_08880.
Hypoxanthine => IMP. IMP + Diphosphate <=> Hypoxanthine + 5-Phospho-alpha-D-ribose 1-diphosphate (R01132, EC 2.4.2.8). Catalysed by hypoxanthine phosphoribosyltransferase: hpt (B19861_03930).
dGTP => Deoxyguanosine. dGTP + H2O <=> Deoxyguanosine + Triphosphate (R01856, EC 3.1.5.1). Catalysed by dGTPase: B19861_04770.
Guanine => GMP. GMP + Diphosphate <=> Guanine + 5-Phospho-alpha-D-ribose 1-diphosphate (R01229, EC 2.4.2.22, 2.4.2.8). Catalysed by hypoxanthine phosphoribosyltransferase: hpt; xanthine phosphoribosyltransferase: B19861_07690.
dGMP <=> dGDP. ATP + dGMP <=> ADP + dGDP (R02090, EC 2.7.4.8). Catalysed by guanylate kinase: gmk.
Uracil => UMP. UMP + Diphosphate <=> Uracil + 5-Phospho-alpha-D-ribose 1-diphosphate (R00966, EC 2.4.2.9). Catalysed by uracil phosphoribosyltransferase: upp (B19861_01190).
dUMP => dUDP. ATP + dUMP <=> ADP + dUDP (R02098, EC 2.7.4.9). Catalysed by dTMP kinase: tmk.
dCTP => dUTP. dCTP + H2O <=> dUTP + Ammonia (R02325, EC 3.5.4.13). Catalysed by dCTP deaminase: dcd (B19861_18200).
dTTP => dTMP. dTTP + H2O <=> dTMP + Diphosphate (R11323, EC 3.6.1.-). Catalysed by nucleoside triphosphate pyrophosphatase: B19861_16490.
Adenosine <=> Adenine. Adenosine + Orthophosphate <=> Adenine + alpha-D-Ribose 1-phosphate (R01561, EC 2.4.2.1). Catalysed by purine-nucleoside/S-methyl-5'-thioadenosine phosphorylase / adenosine deaminase: B19861_02660.
Xanthine => Xanthosine 5'-phosphate. Xanthosine 5'-phosphate + Diphosphate <=> Xanthine + 5-Phospho-alpha-D-ribose 1-diphosphate (R02142, EC 2.4.2.22, 2.4.2.8). Catalysed by hypoxanthine phosphoribosyltransferase: hpt; xanthine phosphoribosyltransferase: B19861_07690.
ATP => dATP. ATP + Formate <=> dATP + CO2 + H2O (R11634, EC 1.1.98.6). Catalysed by ribonucleoside-triphosphate reductase (formate): nrdD (B19861_15140).
GTP => dGTP. GTP + Formate <=> dGTP + CO2 + H2O (R11633, EC 1.1.98.6). Catalysed by ribonucleoside-triphosphate reductase (formate): nrdD.
UTP => UMP. UTP + H2O <=> UMP + Diphosphate (R00662, EC 3.6.1.-). Catalysed by nucleoside triphosphate pyrophosphatase: B19861_16490.
UTP => dUTP. UTP + Formate <=> dUTP + CO2 + H2O (R11635, EC 1.1.98.6). Catalysed by ribonucleoside-triphosphate reductase (formate): nrdD.
CTP => CMP. CTP + H2O <=> CMP + Diphosphate (R00515, EC 3.6.1.-). Catalysed by nucleoside triphosphate pyrophosphatase: B19861_16490.
CTP => dCTP. CTP + Formate <=> dCTP + CO2 + H2O (R11636, EC 1.1.98.6). Catalysed by ribonucleoside-triphosphate reductase (formate): nrdD.
XTP => Xanthosine 5'-phosphate. XTP + H2O <=> Xanthosine 5'-phosphate + Diphosphate (R02720, EC 3.6.1.66). Catalysed by XTP/dITP diphosphohydrolase: B19861_02280.
dITP => 2'-Deoxyinosine 5'-phosphate. dITP + H2O <=> 2'-Deoxyinosine 5'-phosphate + Diphosphate (R03531, EC 3.6.1.66). Catalysed by XTP/dITP diphosphohydrolase: B19861_02280.
dAMP <=> dADP. ATP + dAMP <=> ADP + dADP (R01547, EC 2.7.4.3). Catalysed by adenylate kinase: B19861_03380.

The pathway described above: Nucleotide metabolism - Bifidobacterium adolescentis JCM 19861
KEGG pathway bfj01232
Class: Pathway map
